Cardiolipin Biosynthesis CL(16:0/18:1(9Z)/18:1(9Z)/20:1(11Z)) (SMP0011765, PW012623)

Organism: Saccharomyces cerevisiae
Category: Metabolic

Summary
The biosynthesis of cardiolipin (CL) begins in the endoplasmic reticulum. Glycerone phosphate interacts with an NADPH resulting in the release of NADP and glycerol 3-phosphate. Glycerol 3-phosphate reacts with glycerol-3-phosphate O-acyltransferase resulting in the release of 1-acyl-sn-glycerol 3-phosphate (lysophosphatidic acid or LysoPA). The resulting compound reacts with an acyl-CoA via lysophosphatidate acyltransferase, resulting in the release of a phosphatidic acid (PA or 1,2-diacyl-sn-glycerol 3-phosphate). Phosphatidic acid is transported to the mitochondrial outer membrane. Once in, it gets transported into the mitochondrial inner membrane. The phosphatidic acid reacts with cytidine triphosphate through a phosphatidate cytidyltransferase resulting in the release of a CDP-diacylglycerol (CDP-DG). The resulting compound reacts with a glycerol 3-phosphate through a CDP-diacylglycerol-glycerol-3-phosphate 3-phosphatidyltransferase resulting in the release of cytidine monophosphate and phosphatidylglycerophosphate (PGP). PGP reacts with phosphatidylglycerophosphatase GEP4 resulting in the release of phosphatidylglycerol (PG). PG reacts with a CDP-DG through a cardiolipin synthase resulting in the release of CL and cytidine monophosphate. Cardiolipin remodelling begins with the removal of an acyl chain to form 1-monolysocardiolipin (1-MLCL) via the lipase Cld1p. This is followed by the enzyme Taz1p transferring an acyl chain from a phospholipid (e.g. phosphatidylcholine) to reform cardiolipin.

Reactions and transport
1. Hydrogen Ion + Glycerone phosphate + NADPH => NADP + Glycerol 3-phosphate
2. (2E)-Hexadecenoyl-CoA + Glycerol 3-phosphate => Coenzyme A + 1-palmitoylglycerol 3-phosphate; enzyme: Glycerol-3-phosphate O-acyltransferase (GPT2, SCT1)
3. Palmityl-CoA + 1-palmitoylglycerol 3-phosphate => Coenzyme A + PA(16:0/18:1(9Z)); enzyme: oleoyl-CoA: lysophosphatidate acyltransferase (LOA1, ALE1, TGL4, SLC1, TGL5)
4. Transport: PA(16:0/18:1(9Z)) [Mitochondrial Outer Membrane] => PA(16:0/18:1(9Z)) [Inner Membrane]; transporter: Ups1/Mdm35p heterodimer (UPS1, MDM35)
5. Transport: PA(16:0/18:1(9Z)) [Endoplasmic Reticulum] => PA(16:0/18:1(9Z)) [Mitochondrial Outer Membrane]; transporter: ERMES COMPLEX (MMM1, MDM12, MDM10, MDM34)
6. PA(16:0/18:1(9Z)) + Cytidine triphosphate + Hydrogen Ion => CDP-DG(16:0/18:1(9Z)) + Pyrophosphate; enzyme: Phosphatidate cytidylyltransferase (CDS1, TAM41); EC 2.7.7.41
7. CDP-DG(16:0/18:1(9Z)) + Glycerol 3-phosphate => Cytidine monophosphate + Hydrogen Ion + PGP(16:0/18:1(9Z)); enzyme: CDP-diacylglycerol--glycerol-3-phosphate 3-phosphatidyltransferase (PGS1); EC 2.7.8.5
8. Water + PGP(16:0/18:1(9Z)) => PG(16:0/18:1(9Z)) + Phosphate; enzyme: Phosphatidylglycerophosphatase GEP4, mitochondrial (GEP4); EC 3.1.3.27
9. CDP-DG(18:1(9Z)/20:1(11Z)) + PG(16:0/18:1(9Z)) => Cytidine monophosphate + CL(16:0/18:1(9Z)/18:1(9Z)/20:1(11Z)) + Hydrogen Ion; enzyme: Cardiolipin synthase (CMP-forming) (CRD1); EC 2.7.8.41
10. CL(16:0/18:1(9Z)/18:1(9Z)/20:1(11Z)) => CL(16:0/18:1(9Z)/18:1(9Z)/20:1(11Z)) (the change is not specified)
11. CL(16:0/18:1(9Z)/18:1(9Z)/20:1(11Z)) => 1-MLCL(0:0/16:0/16:0/16:0); enzyme: lipase Cldp1 (CENPK1137D_3078)
12. 1-MLCL(0:0/16:0/16:0/16:0) => 2-MLCL(16:0/16:0/16:0/0:0)
13. 2-MLCL(16:0/16:0/16:0/0:0) => 2-MLCL(16:0/16:0/16:0/0:0) (the change is not specified)
14. 2-MLCL(16:0/16:0/16:0/0:0) => CL(16:0/18:1(9Z)/18:1(9Z)/20:1(11Z)); enzyme: transacylase Taz1p (CENPK1137D_1833)

Proteins
Glycerol-3-phosphate O-acyltransferase 2 (GPT2, P36148); Glycerol-3-phosphate O-acyltransferase 1 (SCT1, P32784); acyl-CoA:lyso-phospholipid acyltransferase (ALE1, Q08548); Probable 1-acyl-sn-glycerol-3-phosphate acyltransferase (SLC1, P33333); Lipase 4 (TGL4, P36165); Lysophosphatidic acid:oleoyl-CoA acyltransferase 1 (LOA1, Q06508); Lipase 5 (TGL5, Q12043); CDP-diacylglycerol--glycerol-3-phosphate 3-phosphatidyltransferase (PGS1, P25578); Phosphatidate cytidylyltransferase, mitochondrial (TAM41, P53230); Phosphatidylglycerophosphatase GEP4, mitochondrial (GEP4, P38812); Protein UPS1, mitochondrial (UPS1, Q05776); Mitochondrial distribution and morphology protein 34 (MDM34, P53083); Phosphatidate cytidylyltransferase (CDS1, P38221); Mitochondrial distribution and morphology protein 35 (MDM35, O60200); Maintenance of mitochondrial morphology protein 1 (MMM1, P41800); Mitochondrial distribution and morphology protein 10 (MDM10, P18409); Mitochondrial distribution and morphology protein 12 (MDM12, Q92328); Cardiolipin synthase (CMP-forming) (CRD1, Q07560); lipase Cldp1 (CENPK1137D_3078, N1P9W4); transacylase Taz1p (CENPK1137D_1833, N1NWI7)

Metabolites
(2E)-Hexadecenoyl-CoA; 1-MLCL(0:0/16:0/16:0/16:0); 1-palmitoylglycerol 3-phosphate; 2-MLCL(16:0/16:0/16:0/0:0); CDP-DG(16:0/18:1(9Z)); CDP-DG(18:1(9Z)/20:1(11Z)); CL(16:0/18:1(9Z)/18:1(9Z)/20:1(11Z)); Coenzyme A; Cytidine monophosphate; Cytidine triphosphate; Glycerol 3-phosphate; Glycerone phosphate; Hydrogen Ion; NADP; NADPH; PA(16:0/18:1(9Z)); PG(16:0/18:1(9Z)); PGP(16:0/18:1(9Z)); Palmityl-CoA; Phosphate; Pyrophosphate; Water

References
PMID 24184646